AGORA2 Actinobacillus pleuropneumoniae serovar 10 str D13039: Phenylalanine metabolism
Organism: Actinobacillus pleuropneumoniae serovar 10 str D13039
13 reactions and 19 genes.

1. 3-deoxy-D-arabino-heptulosonate 7-phosphate synthetase (DDPA), EC 4.1.2.15
   D-Erythrose 4-phosphate + H2O + Phosphoenolpyruvate → 2-Dehydro-3-deoxy-D-arabino-heptonate 7-phosphate + phosphate  (cytosol)
   Genes: unknown genes and (APPSER10_RS01060 or APPSER10_RS03130)
   MetaNetX MNXR1486

2. 3-dehydroquinate synthase (DHQS), EC 4.2.3.4
   2-Dehydro-3-deoxy-D-arabino-heptonate 7-phosphate → 3-Dehydroquinate + phosphate  (cytosol)
   Genes: WP_005611318.1 or APPSER10_RS01100
   MetaNetX MNXR1594

3. 3-dehydroquinate dehydratase, irreversible (DHQTi), EC 4.2.1.10
   3-Dehydroquinate → 3-Dehydroshikimate + H2O  (cytosol)
   Genes: APPSER10_RS09700 or aroQ [WP_005599518.1]
   MetaNetX MNXR55233

4. shikimate dehydrogenase (SHK3Dr), EC 1.1.1.25
   3-Dehydroshikimate + H+ + NADPH ⇌ NADP+ + Shikimate  (cytosol)
   Genes: APPSER10_RS05815 or WP_005601621.1
   MetaNetX MNXR55917

5. shikimate kinase (SHKK), EC 2.7.1.71
   ATP + Shikimate → ADP + H+ + Shikimate 5-phosphate  (cytosol)
   Genes: 754259.3.226_1.peg
   MetaNetX MNXR4842

6. 3-phosphoshikimate 1-carboxyvinyltransferase (PSCVT), EC 2.5.1.19
   Phosphoenolpyruvate + Shikimate 5-phosphate ⇌ 5-O-(1-Carboxyvinyl)-3-phosphoshikimate + phosphate  (cytosol)
   Genes: 754259.3.729_6.peg
   MetaNetX MNXR4464

7. chorismate synthase (CHORS), EC 4.2.3.5
   5-O-(1-Carboxyvinyl)-3-phosphoshikimate → chorismate + phosphate  (cytosol)
   Genes: 754259.3.779_9.peg
   MetaNetX MNXR1160

8. chorismate mutase (CHORM), EC 5.4.99.5
   chorismate → Prephenate  (cytosol)
   Genes: 754259.3.1085_10_13.peg or 754259.3.216_10_23.peg
   MetaNetX MNXR1159

9. L-arogenate:2-oxoglutarate aminotransferase (LARGNAT), EC 2.6.1.57
   L-Arogenate + Oxaloacetate ⇌ L-aspartate + Prephenate  (cytosol)
   Genes: 754259.3.2_20.peg or 754259.3.691_21.peg or 754259.3.730_17_20.peg or 754259.3.730_17_20.peg
   MetaNetX MNXR8691

10. prephenate dehydratase (PPNDH), EC 4.2.1.51
   H+ + Prephenate → CO2 + H2O + keto-phenylpyruvate  (cytosol)
   Genes: 754259.3.1085_10_13.peg
   MetaNetX MNXR4404

11. Phenylalanine Transaminase (PHETA1), EC 2.6.1.1, 2.6.1.42, 2.6.1.5, 2.6.1.57, 2.6.1.58, 2.6.1.9
   2-Oxoglutarate + L-phenylalanine ⇌ L-glutamate + keto-phenylpyruvate  (cytosol)
   Genes: 754259.3.2_20.peg or 754259.3.691_21.peg or 754259.3.730_17_20.peg or 754259.3.730_17_20.peg
   Rhea 25155; KEGG R00694; MetaNetX MNXR102631

12. 3,4-Dihydroxy-L-phenylalanine:2-oxoglutarate aminotransferase (DHPHEOGAT)
   2 L-dopa + 2 2-Oxoglutarate ⇌ 2 3-(4-hydroxyphenyl)pyruvate + 2 L-glutamate + O2  (cytosol)
   Genes: WP_005611972.1

13. L-Phenylalanine Carboxy-Lyase (PHYCBOXL), EC 4.1.1.28, 4.1.1.53
   H+ + L-phenylalanine → CO2 + 2-phenylethanamine  (cytosol)
   Genes: WP_043995056.1 or APPSER10_RS01895
   Rhea 19720; KEGG R00699; MetaNetX MNXR102650

Genes: 754259.3.1085_10_13.peg, 754259.3.216_10_23.peg, 754259.3.779_9.peg, APPSER10_RS01060, APPSER10_RS03130, WP_005611972.1, WP_005611318.1, APPSER10_RS01100, APPSER10_RS09700, aroQ, 754259.3.2_20.peg, 754259.3.691_21.peg, 754259.3.730_17_20.peg, WP_043995056.1, APPSER10_RS01895, 754259.3.729_6.peg, APPSER10_RS05815, WP_005601621.1, 754259.3.226_1.peg